Pathway: ABC transporters - Brucella ceti TE10759-12
KEGG pathway bcet02010
Organism: Brucella ceti TE10759-12 (Prokaryotes > Bacteria > Alphaproteobacteria > Brucella)
The steps and any description are KEGG's general ones. This genome's genes are matched to them by orthology.
Only part of this genome's gene assignments is listed here.
Class: Environmental Information Processing > Membrane transport

## Interactions and regulation (reference wiring, genes placed by orthology)
  Key: -> activation, -| inhibition, => induced expression, =| repressed expression, --- binding, -+- dissociation, ..> indirect effect, -/- lost interaction, ... state change.
  Sulfate/Thiosulfate is linked to the complex of V910_101861 [cysA] + V910_101863 [cysU] + V910_100666 [cysP] (relation type not given)
  Orthophosphate is linked to V910_102005 [pstB] (relation type not given)
  Lipopolysaccharide is linked to V910_101441 [wzt] (relation type not given)
  Alkanesulfonate is linked to the complex of V910_200107 [ssuB]/V910_200924 [ssuB] + V910_200926 [ssuA] (relation type not given)
  Thiamine is linked to the complex of V910_100272 [thiQ] + thiP (relation type not given)
  Fe3+ is linked to V910_200549 [afuC]/V910_200568 [afuC] (relation type not given)
  Molybdate is linked to the complex of V910_200004 [modC] + modB + V910_200006 [modA] (relation type not given)
  L-Amino acid is linked to the complex of V910_100102 [aapP]/V910_101227 [aapP] + V910_101228 [aapM] (relation type not given)
  Lipoprotein is linked to V910_101154 [lolC_E_F] (relation type not given)
  Putrescine is linked to the complex of V910_100411 [potI] + V910_100409 [potG] (relation type not given)
  Lipopolysaccharide is linked to V910_101817 [lptB] (relation type not given)
  Heme is linked to V910_101876 [ccmA] (relation type not given)
  Betaine/Choline/L-Proline is linked to V910_100435 [proV] (relation type not given)
  Betaine/Choline/L-Proline is linked to V910_101753 [opuA] (relation type not given)
  L-Valine/L-Leucine/L-Isoleucine is linked to the complex of V910_200611 [livF] + V910_200335 [livM] + livJ group (livJ, V910_100703 [livK], V910_200340 [livK], V910_200615 [livK]) (relation type not given)
  Melibiose/Raffinose/Isomaltotriose is linked to V910_200733 [msmE] (relation type not given)
  D-Methionine is linked to V910_200331 [metN] (relation type not given)
  Oligopeptide is linked to V910_200717 [oppC] (relation type not given)
  alpha,alpha-Trehalose/Maltose is linked to V910_200908 [thuF] (relation type not given)
  Nickel(2+) is linked to the complex of V910_200485 [nikD] + nikA (relation type not given)
  Adenosine/Inosine/Uridine is linked to the complex of V910_200082 [bmpA] + V910_200085 [nupC]/V910_200686 [nupC] + V910_200084 [nupB] (relation type not given)
  Zinc cation is linked to V910_200175 [znuA] (relation type not given)
  D-Xylose is linked to the complex of V910_200143 [xylG]/V910_200946 [xylG] + V910_200947 [xylF] (relation type not given)
  AI-2/D-Ribose/D-Xylose is linked to the complex of V910_101422 [rbsA] + V910_200300 [rbsC] (relation type not given)
  Cobalt ion is linked to V910_100635 [cbiM] (relation type not given)
  Nickel is linked to V910_100635 [cbiM] (relation type not given)
  Biotin is linked to V910_101455 [bioY] (relation type not given)
  Erythritol is linked to the complex of V910_200430 [eryE] + V910_200431 [eryF] (relation type not given)
  Biotin is linked to V910_101455 [bioY] (relation type not given)
  sn-Glycerol 3-phosphate is linked to V910_200605 [ugpC] (relation type not given)

## Genes
  V910_200611: branched-chain amino acid transport system ATP-binding protein [K01996]
  V910_200335: inner-membrane translocator [K01998]
  V910_100703: Leu/Ile/Val-binding protein family protein [K01999]
  livJ (V910_101950): Leu/Ile/Val-binding protein precursor [K01999]
  V910_200340: Leu/Ile/Val-binding family protein [K01999]
  V910_200615: amino acid ABC transporter periplasmic amino-acid binding protein [K01999]
  V910_100435: choline ABC transporter ATP-binding protein [K02000; EC 7.6.2.9]
  V910_100635: cobalt transporter CbiM [K02007]
  V910_200549: Fe(3+) ions import ATP-binding protein fbpC [K02010; EC 7.2.2.7]
  V910_200568: iron compound ABC transporter, ATP-binding protein, hypothetical [K02010; EC 7.2.2.7]
  V910_200004: molybdenum ABC transporter ATP-binding protein [K02017; EC 7.3.2.5]
  modB (V910_200005): molybdate transport system permease protein [K02018]
  V910_200006: molybdate ABC transporter, periplasmic molybdate-binding protein [K02020]
  V910_102005: phosphate transporter ATP-binding protein [K02036; EC 7.3.2.1]
  V910_101861: Sulfate transport atp-binding protein CYSA [K02045; EC 7.3.2.3]
  V910_101863: sulfate ABC transporter, permease CysT [K02046]
  V910_100666: sulfate ABC transporter substrate-binding protein [K02048]
  V910_100272: thiamine transport ATP-binding protein ThiQ [K02062; EC 7.6.2.15]
  thiP (V910_100273): thiamine transport system permease protein [K02063]
  V910_200331: ABC transporter ATP-binding protein [K02071]
  V910_101876: cytochrome c biogenesis protein CcmA [K02193; EC 7.6.2.5]
  V910_101455: protein bioY [K03523]
  macB (V910_100351): macrolide transport system ATP-binding/permease protein [K05685; EC 7.6.2.-]
  V910_200605: sn-glycerol-3-phosphate import ATP-binding protein ugpC [K05816; EC 7.6.2.10]
  V910_101753: ATP\/GTP-binding site domain-containing protein A [K05847; EC 7.6.2.9]
  V910_101817: ABC transporter ATP-binding protein [K06861; EC 7.5.2.5]
  V910_200082: simple sugar transport system substrate-binding protein [K07335]
  V910_101441: ABC transporter [K09691; EC 7.5.2.14]
  V910_101154: general secretion pathway protein H [K09808]
  V910_100067: cell division transport system permease [K09811]
  V910_200175: flagellar hook-associated protein FlgK [K09815]
  V910_101228: His/Glu/Gln/Arg/opine amino acid ABC transporter permease [K09971]
  V910_100102: polar amino acid transport system ATP-binding protein [K09972; EC 7.4.2.1]
  V910_101227: amino acid ABC transporter, ATP-binding protein [K09972; EC 7.4.2.1]
  V910_200733: extracellular solute-binding protein [K10117]
  V910_200908: binding-protein-dependent transport system inner membrane protein [K10237]
  V910_200300: sugar ABC transporter [K10440]
  V910_101422: ribose ABC transporter ATP-binding protein [K10441; EC 7.5.2.7]
  V910_200947: periplasmic binding protein/LacI transcriptional regulator [K10543]
  V910_200143: xylose transporter ATP-binding subunit [K10545; EC 7.5.2.10]
  V910_200946: Ribose import ATP-binding protein rbsA 2 [K10545; EC 7.5.2.10]
  chvE (V910_200355): putative multiple sugar transport system substrate-binding protein [K10546]
  V910_200357: multiple sugar transport system permease [K10547]
  V910_100411: putrescine transport system permease [K11074]
  V910_100409: polyamine ABC transporter ATP-binding protein [K11076; EC 7.6.2.16]
  V910_200244: ABC transporter ATP-binding protein\/permease [K11085; EC 7.5.2.6]
  V910_101954: ABC transporter permease [K13894]
  V910_101956: ABC transporter ATP-binding protein [K13896]
  V910_200926: sulfonate/nitrate/taurine transport system substrate-binding protein [K15553]
  V910_200107: ABC transporter related protein [K15555; EC 7.6.2.14]
  V910_200924: ABC transporter ATP-binding protein [K15555; EC 7.6.2.14]
  V910_200717: binding-protein dependent transport system inner membrane protein [K15582]
  nikA (V910_200482): nickel transport system substrate-binding protein [K15584]
  V910_200485: nickel transporter ATP-binding protein NikD [K15587; EC 7.2.2.11]
  V910_200431: ribose ABC transporter permease [K17203]
  V910_200430: ribose ABC transporter ATP-binding protein [K17204]
  V910_101864: sulfate ABC transporter substrate-binding protein [K23163]
  V910_200084: Bacterial inner-membrane translocator [K23535]
  V910_200085: inner-membrane translocator [K23536]
  V910_200686: inner-membrane translocator [K23536]
